One subsystem of Lactobacillus satsumensis DSM 16230 = JCM 12392 (Tjmoutinho/Lactobacillus), a genome-scale metabolic model of Liquorilactobacillus satsumensis DSM 16230 = JCM 12392: 11 reactions and 13 genes.
The model file names no subsystems; reactions are grouped by the subsystem or pathway that their identifiers have in BiGG, VMH, KEGG or MetaCyc, so a group may be only a fragment of its pathway.

- NADPH + H+ + L-Sorbose 1P ⇌ NADP + Sorbitol 6-phosphate in the cytosol. rxn02313 (EC 1.1.1.-), encoded by 1423801_._4_._peg_._1259.
- NAD + Sorbitol 6-phosphate ⇌ NADH + H+ + D-fructose-6-phosphate in the cytosol. D-sorbitol-6-phosphate:NAD 2-oxidoreductase (EC 1.1.1.140), encoded by (1423801_._4_._peg_._1261 or 1423801_._4_._peg_._1302) or (1423801_._4_._peg_._1261 or 1423801_._4_._peg_._1302).
- ATP + L-Fucose ⇌ ADP + H+ + L-Fucose 1-phosphate in the cytosol. ATP:6-deoxy-L-galactose 1-phosphotransferase (EC 2.7.1.52), encoded by 1423801_._4_._peg_._793.
- ATP + D-Fructose ⇌ ADP + H+ + D-fructose-1-phosphate in the cytosol. ATP:D-fructose 1-phosphotransferase (EC 2.7.1.3), encoded by 1423801_._4_._peg_._1999.
- ATP + D-fructose-1-phosphate ⇌ ADP + H+ + D-fructose-1,6-bisphosphate in the cytosol. ATP:D-fructose-1-phosphate 6-phosphotransferase (EC 2.7.1.56), encoded by 1423801_._4_._peg_._291 and 1423801_._4_._peg_._793.
- D-fructose-1-phosphate ⇌ Glycerone-phosphate + D-Glyceraldehyde in the cytosol. D-Fructose 1-phosphate D-glyceraldehyde-3-phosphate-lyase (EC 4.1.2.13), encoded by 1423801_._4_._peg_._936.
- L-Rhamnulose 1-phosphate ⇌ Glycerone-phosphate + L-Lactaldehyde in the cytosol. L-Rhamnulose-1-phosphate lactaldehyde-lyase (EC 4.1.2.19), encoded by 1423801_._4_._peg_._1962 or 1423801_._4_._peg_._1869.
- ATP + D-Glyceraldehyde ⇌ ADP + H+ + Glyceraldehyde3-phosphate in the cytosol. ATP:D-glyceraldehyde 3-phosphotransferase (EC 2.7.1.28), encoded by 1423801_._4_._peg_._1311.
- L-Rhamnose ⇌ L-Rhamnulose in the cytosol. L-Rhamnose ketol-isomerase (EC 5.3.1.14), encoded by 1423801_._4_._peg_._1963 or 1423801_._4_._peg_._1963.
- ATP + L-Rhamnulose ⇌ ADP + H+ + L-Rhamnulose 1-phosphate in the cytosol. ATP:L-rhamnulose 1-phosphotransferase (EC 2.7.1.5), encoded by 1423801_._4_._peg_._1965.
- D-mannose-6-phosphate ⇌ D-Mannose1-phosphate in the cytosol. D-Mannose 6-phosphate 1,6-phosphomutase (EC 5.4.2.8), encoded by 1423801_._4_._peg_._2217.

Subsystem: Fructose and mannose metabolism